Biotin metabolism in Alistipes sp. 56_sp_Nov_56_25
Subsystem of 1896969.0 (lanl/friendlyNets), a genome-scale metabolic model of Alistipes sp. 56_sp_Nov_56_25. It holds 6 reactions and 1 gene.
The model file names no subsystems; reactions are grouped by the subsystem or pathway that their identifiers have in BiGG, VMH, KEGG or MetaCyc, so a group may be only a fragment of its pathway.

reaction | equation | compartment | EC | gene rule | PMID
rxn00792_c0: Biotin:CoA ligase (AMP-forming) | BIOT + ATP => PPi + Biotinyl-5-AMP | cytosol | 6.2.1.11, 6.3.4.10, 6.3.4.11 | OKY83034.1 | -
rxn06864_c0: Biotinyl-5'-AMP:apo-[carboxylase] ligase (AMP-forming) | Biotinyl-5-AMP + Apo-[carboxylase] <=> Holo-[carboxylase] + AMP + H+ | cytosol | 6.3.4.10, 6.3.4.11, 6.3.4.15 | OKY83034.1 | -
rxn16573_c0: pimelyl-[acyl-carrier protein] methyl ester hydrolase | H2O + O-[S-(6-methoxycarbonylhexanoyl)pantetheine-4'-phosphoryl]-L-serine(1-) residue => Methanol + 7-Hydroxy-7-oxoheptanoyl-[acyl-carrier protein] | cytosol | 3.1.1.85 | - | -
rxn21864_c0: RXN-11484 | L-Alanine + H+ + 7-Hydroxy-7-oxoheptanoyl-[acyl-carrier protein] => CO2 + 8-Amino-7-oxononanoate + ACP | cytosol | 2.3.1.47 | - | -
rxn02312_c0: S-Adenosyl-L-methionine:8-amino-7-oxononanoate aminotransferase | 8-Amino-7-oxononanoate + S-Adenosyl-L-methionine => 7-8-Diaminononanoate + S-Adenosyl-4-methylthio-2-oxobutanoate | cytosol | 2.6.1.62 | - | -
rxn02277_c0: 7,8-Diaminononanoate:carbon-dioxide cyclo-ligase | ATP + CO2 + 7-8-Diaminononanoate => ADP + Phosphate + 3 H+ + Dethiobiotin | cytosol | 6.3.3.3 | - | -